Phosphatidylcholine Biosynthesis PC(20:5(5Z,8Z,11Z,14Z,17Z)/18:2(9Z,12Z)) (SMP0166600, PW168269)

Organism: Rattus norvegicus
Category: Metabolite Pathway / Metabolic
Propagated by homology from PW015645

Description:
Phosphatidylcholines (PC) are a class of phospholipids that incorporate a phosphocholine headgroup into a diacylglycerol backbone. They are the most abundant phospholipid in eukaryotic cell membranes and has both structural and signalling roles. In eukaryotes, there exist two phosphatidylcholine biosynthesis pathways: the Kennedy pathway and the methylation pathway. The Kennedy pathway begins with the direct phosphorylation of free choline into phosphocholine followed by conversion into CDP-choline and subsequently phosphatidylcholine. It is the major synthesis route in animals. The methylation pathway involves the 3 successive methylations of phosphatidylethanolamine to form phosphatidylcholine. The first reaction of the Kennedy pathway involves the cytosol-localized enzyme choline/ethanolamine kinase catalyzing the conversion of choline into phosphocholine. Second, choline-phosphate cytidylyltransferase, localized to the endoplasmic reticulum membrane, catalyzes the conversion of phosphocholine to CDP-choline. Last, choline/ethanolaminephosphotransferase catalyzes phosphatidylcholine biosynthesis from CDP-choline. It requires either magnesium or manganese ions as cofactors. A parallel Kennedy pathway forms phosphatidylethanolamine from ethanolamine - the only difference being a different enzyme, ethanolamine-phosphate cytidylyltransferase, catalyzing the second step. Phosphatidylethanolamine is also synthesized from phosphatidylserine in the mitochondrial membrane by phosphatidylserine decarboxylase. Phosphatidylethanolamine funnels into the methylation pathway in which phosphatidylethanolamine N-methyltransferase (PEMT) then catalyzes three sequential N-methylation steps to convert phosphatidylethanolamine to phosphatidylcholine. PEMT uses S-adenosyl-L-methionine as a methyl donor.

Reactions among these elements:
1. Ethanolamine + Adenosine triphosphate => O-Phosphoethanolamine + Adenosine diphosphate + Hydrogen Ion; catalysed by Choline/ethanolamine kinase (Chka)
2. Cytidine triphosphate + O-Phosphoethanolamine => Pyrophosphate + CDP-ethanolamine; catalysed by Ethanolamine-phosphate cytidylyltransferase (Pcyt2)
3. CDP-ethanolamine + DG(20:5(5Z,8Z,11Z,14Z,17Z)/18:2(9Z,12Z)/0:0) => Cytidine monophosphate + PE(20:5(5Z,8Z,11Z,14Z,17Z)/18:2(9Z,12Z)); catalysed by Choline/ethanolaminephosphotransferase
4. S-Adenosylmethionine + PE(20:5(5Z,8Z,11Z,14Z,17Z)/18:2(9Z,12Z)) => S-Adenosylhomocysteine + PE-NMe(20:5(5Z,8Z,11Z,14Z,17Z)/18:2(9Z,12Z)); catalysed by Phosphatidylethanolamine N-methyltransferase
5. PE-NMe(20:5(5Z,8Z,11Z,14Z,17Z)/18:2(9Z,12Z)) + S-Adenosylmethionine => PE-NMe2(20:5(5Z,8Z,11Z,14Z,17Z)/18:2(9Z,12Z)) + S-Adenosylhomocysteine; catalysed by Phosphatidylethanolamine N-methyltransferase
6. S-Adenosylmethionine + PE-NMe2(20:5(5Z,8Z,11Z,14Z,17Z)/18:2(9Z,12Z)) => S-Adenosylhomocysteine + PC(20:5(5Z,8Z,11Z,14Z,17Z)/18:2(9Z,12Z)); catalysed by Phosphatidylethanolamine N-methyltransferase
7. Choline + Adenosine triphosphate => Phosphorylcholine + Adenosine diphosphate; catalysed by Choline/ethanolamine kinase (Chka)
8. Phosphorylcholine + Cytidine triphosphate + Hydrogen Ion => CDP-Choline + Pyrophosphate; catalysed by Choline-phosphate cytidylyltransferase (Pcyt1a)
9. CDP-Choline + DG(20:5(5Z,8Z,11Z,14Z,17Z)/18:2(9Z,12Z)/0:0) => Cytidine monophosphate + Hydrogen Ion + PC(20:5(5Z,8Z,11Z,14Z,17Z)/18:2(9Z,12Z)); catalysed by Choline/ethanolaminephosphotransferase
10. Phosphorylcholine => CDP-Choline; catalysed by Choline-phosphate cytidylyltransferase A (Pcyt2)
11. PS(20:5(5Z,8Z,11Z,14Z,17Z)/18:2(9Z,12Z)) => PE(20:5(5Z,8Z,11Z,14Z,17Z)/18:2(9Z,12Z)) + Carbon dioxide; catalysed by Phosphatidylserine decarboxylase

Proteins:
Ethanolamine-phosphate cytidylyltransferase (Pcyt2, Q6AZ30); Ethanolamine-phosphate cytidylyltransferase (Pcyt2, O88637); Phosphatidylethanolamine N-methyltransferase (Pemt, Q08388); Phosphatidylethanolamine N-methyltransferase (Pemt, Q5BK89); Choline-phosphate cytidylyltransferase; Choline/ethanolamine kinase; Choline/EthanolaminePhosphoTransferase

Genes in the diagram:
Pcyt1b, Etnk2, Selenoi, Pisd

Metabolites:
Adenosine diphosphate; Adenosine triphosphate; Carbon dioxide; CDP-Choline; CDP-ethanolamine; Choline; Cytidine monophosphate; Cytidine triphosphate; DG(20:5(5Z,8Z,11Z,14Z,17Z)/18:2(9Z,12Z)/0:0); Ethanolamine; Hydrogen Ion; O-Phosphoethanolamine; PC(20:5(5Z,8Z,11Z,14Z,17Z)/18:2(9Z,12Z)); PE(20:5(5Z,8Z,11Z,14Z,17Z)/18:2(9Z,12Z)); PE-NMe(20:5(5Z,8Z,11Z,14Z,17Z)/18:2(9Z,12Z)); PE-NMe2(20:5(5Z,8Z,11Z,14Z,17Z)/18:2(9Z,12Z)); Phosphorylcholine; PS(20:5(5Z,8Z,11Z,14Z,17Z)/18:2(9Z,12Z)); Pyrophosphate; S-Adenosylhomocysteine; S-Adenosylmethionine

References:
PMID 10493918, PMID 15489334, PMID 22673903, PMID 15057822, PMID 15632090